Peptide metabolism in Escherichia coli O104 H4 str Ec11 4988
Subsystem of AGORA2 Escherichia coli O104 H4 str Ec11 4988, a genome-scale metabolic model of Escherichia coli O104 H4 str Ec11 4988, version 2.01. It holds 18 reactions and 10 genes.

1. Hydrolysis of L-alanyl-L-aspartate (ALAASP1c), EC 3.4.11.23
   L-alanyl-L-aspartate + Water <-> L-alanine + L-aspartate  (cytosol)
   Genes: (WP_001018194.1 or BAE65_RS25765) or BAE65_RS24065 or BAE65_RS13240 or BAE65_RS03845 or BAE65_RS00095 or BAE65_RS03305 or (BAE65_RS13925 or WP_000133582.1) or (BAE65_RS03305 or BAE65_RS24535)

2. Hydrolysis of L-alanyl-L-glutamine (ALAGLN1c), EC 3.4.11.23
   L-alanyl-L-glutamine + Water <-> L-alanine + L-glutamine  (cytosol)
   Genes: (WP_001018194.1 or BAE65_RS25765) or BAE65_RS24065 or BAE65_RS13240 or BAE65_RS03845 or BAE65_RS00095 or BAE65_RS03305 or (BAE65_RS13925 or WP_000133582.1) or (BAE65_RS24535 or BAE65_RS03305)

3. Hydrolysis of L-alanyl-L-glutamate (ALAGLU1c), EC 3.4.11.23
   L-alanyl-L-glutamate + Water <-> L-alanine + L-glutamate  (cytosol)
   Genes: (BAE65_RS25765 or WP_001018194.1) or BAE65_RS24065 or BAE65_RS13240 or BAE65_RS03845 or BAE65_RS00095 or BAE65_RS03305 or (BAE65_RS13925 or WP_000133582.1) or (BAE65_RS24535 or BAE65_RS03305)

4. Hydrolysis of L-alanylglycine (ALAGLY1c), EC 3.4.11.23
   L-alanylglycine + Water <-> L-alanine + Glycine  (cytosol)
   Genes: (BAE65_RS25765 or WP_001018194.1) or BAE65_RS24065 or BAE65_RS13240 or BAE65_RS03845 or BAE65_RS00095 or BAE65_RS03305 or (WP_000133582.1 or BAE65_RS13925) or (BAE65_RS03305 or BAE65_RS24535)

5. Hydrolysis of L-alanyl-L-histidine (ALAHIS1c), EC 3.4.11.23
   L-alanyl-L-histidine + Water <-> L-alanine + L-histidine  (cytosol)
   Genes: (BAE65_RS25765 or WP_001018194.1) or BAE65_RS24065 or BAE65_RS13240 or BAE65_RS03845 or BAE65_RS00095 or BAE65_RS03305 or (BAE65_RS13925 or WP_000133582.1) or (BAE65_RS24535 or BAE65_RS03305)

6. Hydrolysis of L-alanyl-L-leucine (ALALEU1c), EC 3.4.11.23
   L-alanyl-L-leucine + Water <-> L-alanine + L-leucine  (cytosol)
   Genes: (BAE65_RS25765 or WP_001018194.1) or BAE65_RS24065 or BAE65_RS13240 or BAE65_RS03845 or BAE65_RS00095 or BAE65_RS03305 or (WP_000133582.1 or BAE65_RS13925) or (BAE65_RS03305 or BAE65_RS24535)

7. Hydrolysis of L-alanyl-L-threonine (ALATHR1c), EC 3.4.11.23
   L-alanyl-L-threonine + Water <-> L-alanine + L-threonine  (cytosol)
   Genes: (BAE65_RS25765 or WP_001018194.1) or BAE65_RS24065 or BAE65_RS13240 or BAE65_RS03845 or BAE65_RS00095 or BAE65_RS03305 or (BAE65_RS13925 or WP_000133582.1) or (BAE65_RS24535 or BAE65_RS03305)

8. Hydrolysis of L-methionyl-L-alanine (METALA1c), EC 3.4.11.23
   Water + L-methionyl-L-alanine <-> L-alanine + L-methionine  (cytosol)
   Genes: (BAE65_RS25765 or WP_001018194.1) or BAE65_RS24065 or BAE65_RS13240 or BAE65_RS03845 or BAE65_RS00095 or BAE65_RS03305 or (BAE65_RS13925 or WP_000133582.1) or (BAE65_RS24535 or BAE65_RS03305)

9. Hydrolysis of Glycyl-L-methionine (GLYMET1c), EC 3.4.11.23
   Glycyl-L-methionine + Water <-> Glycine + L-methionine  (cytosol)
   Genes: (WP_001018194.1 or BAE65_RS25765) or BAE65_RS24065 or BAE65_RS13240 or BAE65_RS03845 or BAE65_RS00095 or BAE65_RS03305 or (WP_000133582.1 or BAE65_RS13925) or (BAE65_RS24535 or BAE65_RS03305)

10. Hydrolysis of Glycyl-L-asparagine (GLYASN1c), EC 3.4.11.23
   Glycyl-L-asparagine + Water <-> L-asparagine + Glycine  (cytosol)
   Genes: (WP_001018194.1 or BAE65_RS25765) or BAE65_RS24065 or BAE65_RS13240 or BAE65_RS03845 or BAE65_RS00095 or BAE65_RS03305 or (WP_000133582.1 or BAE65_RS13925) or (BAE65_RS03305 or BAE65_RS24535)

11. Hydrolysis of Glycyl-L-aspartate (GLYASP1c), EC 3.4.11.23
   Glycyl-L-aspartate + Water <-> L-aspartate + Glycine  (cytosol)
   Genes: (WP_001018194.1 or BAE65_RS25765) or BAE65_RS24065 or BAE65_RS13240 or BAE65_RS03845 or BAE65_RS00095 or BAE65_RS03305 or (WP_000133582.1 or BAE65_RS13925) or (BAE65_RS24535 or BAE65_RS03305)

12. Hydrolysis of Glycyl-L-glutamine (GLYGLN1c), EC 3.4.11.23
   Glycyl-L-glutamine + Water <-> L-glutamine + Glycine  (cytosol)
   Genes: (BAE65_RS25765 or WP_001018194.1) or BAE65_RS24065 or BAE65_RS13240 or BAE65_RS03845 or BAE65_RS00095 or BAE65_RS03305 or (BAE65_RS13925 or WP_000133582.1) or (BAE65_RS24535 or BAE65_RS03305)

13. Hydrolysis of Glycyl-L-glutamate (GLYGLU1c), EC 3.4.11.23
   Glycyl-L-glutamate + Water <-> L-glutamate + Glycine  (cytosol)
   Genes: (BAE65_RS25765 or WP_001018194.1) or BAE65_RS24065 or BAE65_RS13240 or BAE65_RS03845 or BAE65_RS00095 or BAE65_RS03305 or (WP_000133582.1 or BAE65_RS13925) or (BAE65_RS03305 or BAE65_RS24535)

14. Hydrolysis of Glycylleucine (GLYLEUHYDROc), EC 3.4.11.2
   Glycylleucine + Water <-> Glycine + L-leucine  (cytosol)
   Genes: (WP_001018194.1 or BAE65_RS25765) or BAE65_RS24065 or BAE65_RS13240 or BAE65_RS03845 or BAE65_RS00095 or BAE65_RS03305 or (BAE65_RS13925 or WP_000133582.1) or (BAE65_RS24535 or BAE65_RS03305)

15. Hydrolysis of Glycylphenylalanine (GLYPHEHYc), EC 3.4.11.2
   Glycylphenylalanine + Water <-> Glycine + L-phenylalanine  (cytosol)
   Genes: (WP_001018194.1 or BAE65_RS25765) or BAE65_RS24065 or BAE65_RS13240 or BAE65_RS03845 or BAE65_RS00095 or BAE65_RS03305 or (BAE65_RS13925 or WP_000133582.1) or (BAE65_RS03305 or BAE65_RS24535)

16. Hydrolysis of Prolylglycine (GLYPROPRO1c), EC 3.4.13.18
   Glycylproline + Water <-> Glycine + L-proline  (cytosol)
   Genes: (WP_001018194.1 or BAE65_RS25765) or BAE65_RS24065 or BAE65_RS13240 or BAE65_RS03845 or BAE65_RS00095 or BAE65_RS03305 or (BAE65_RS13925 or WP_000133582.1) or (BAE65_RS24535 or BAE65_RS03305)

17. Hydrolysis of Glycyl-L-tyrosine (GLYTYR1c), EC 3.4.11.23
   Glycyl-L-tyrosine + Water <-> Glycine + L-tyrosine  (cytosol)
   Genes: (BAE65_RS25765 or WP_001018194.1) or BAE65_RS24065 or BAE65_RS13240 or BAE65_RS03845 or BAE65_RS00095 or BAE65_RS03305 or (WP_000133582.1 or BAE65_RS13925) or (BAE65_RS03305 or BAE65_RS24535)

18. Gly-Cys aminopeptidase (AMPTASEGC)
   Gly-Cys + Water -> L-cysteine + Glycine  (cytosol)
   Genes: (BAE65_RS25765 or WP_001018194.1) or BAE65_RS24065 or BAE65_RS13240 or BAE65_RS03845 or BAE65_RS00095 or BAE65_RS03305 or (BAE65_RS13925 or WP_000133582.1) or (BAE65_RS03305 or BAE65_RS24535)